One subsystem of Core_model_1_0_0_alpha (Subasree514/Flux_Simulations), a genome-scale metabolic model of an organism or community that the file does not name: 49 reactions.

1. Catalase,Mitochondrial, EC 1.11.1.6
   2 HYDROGEN-PEROXIDE => OXYGEN-MOLECULE + 2 H2O  (mitochondrion) Closed in the default model.

2. Monodehydroascorbate reductase,Mitochondrial, EC 1.6.5.4
   2 Monodehydroascorbate + H+ + NADPH => NADP + 2 L-Ascorbate  (mitochondrion)

3. Thiosulfate/3-mercaptopyruvate sulfurtransferase,Mitochondrial, EC 2.8.1.2
   Reduced Thioredoxin + 3-MERCAPTO-PYRUVATE => Oxidized Thioredoxin + H2S + Pyruvate  (mitochondrion)

4. Phospholipid hydroperoxide glutathione peroxidase 1, chloroplastic, EC 1.11.1.12
   13(S)-HpOTre + 2 GSH => 13(S)-HOTrE(α) + H2O + OXIDIZED-GLUTATHIONE  (mitochondrion)

5. Phospholipid hydroperoxide glutathione peroxidase 1, chloroplastic, EC 1.11.1.12
   9(S)-HpOTre + 2 GSH => (+/-)9-HOTE + H2O + OXIDIZED-GLUTATHIONE  (mitochondrion)

6. Phospholipid hydroperoxide glutathione peroxidase 1, chloroplastic, EC 1.11.1.12
   (9S)-HPODE + 2 GSH => 9(S)-HODE + H2O + OXIDIZED-GLUTATHIONE  (mitochondrion)

7. Phospholipid hydroperoxide glutathione peroxidase 1, chloroplastic, EC 1.11.1.12
   (13S)-HPODE + 2 GSH => 13(S)-HODE + H2O + OXIDIZED-GLUTATHIONE  (mitochondrion)

8. Glutathione Peroxidase,Mitochondrial, EC 1.11.1.9
   HYDROGEN-PEROXIDE + 2 GSH => 2 H2O + OXIDIZED-GLUTATHIONE  (mitochondrion) Closed in the default model.

9. S-(hydroxymethyl)glutathione:NADP+ oxidoreductase,Peroxisomal, EC 1.1.1.284
   Hydroxymethylglutathione + NADP => S-Formylglutathionate + H+ + NADPH  (peroxisome) Closed in the default model.

10. S-(hydroxymethyl)glutathione:NAD+ oxidoreductase,Peroxisomal, EC 1.1.1.284
   Hydroxymethylglutathione + NAD => H+ + S-Formylglutathionate + NADH  (peroxisome) Closed in the default model.

11. Monodehydroascorbate reductase,Peroxisomal, EC 1.6.5.4
   H+ + 2 Monodehydroascorbate + NADPH => 2 L-Ascorbate + NADP  (peroxisome)

12. Ascorbate peroxidase,Peroxisomal, EC 1.11.1.11
   L-Ascorbate + HYDROGEN-PEROXIDE => L-DEHYDRO-ASCORBATE + 2 H2O  (peroxisome)

13. Dehydroascorbate reductase,Peroxisomal, EC 1.8.5.1
   2 GSH + L-DEHYDRO-ASCORBATE => OXIDIZED-GLUTATHIONE + L-Ascorbate  (peroxisome)

14. nadph:o2,Apoplastic
   NADPH + 2 OXYGEN-MOLECULE => NADP+ + 2 SUPER-OXIDE + H+  (extracellular)

15. Monodehydroascorbate reductase,Apoplastic, EC 1.6.5.4
   2 Monodehydroascorbate + NADPH + H+ => NADP+ + 2 L-Ascorbate  (extracellular)

16. Ascorbate peroxidase,Apoplastic, EC 1.11.1.11
   L-Ascorbate + HYDROGEN-PEROXIDE => L-DEHYDRO-ASCORBATE + 2 H2O  (extracellular)

17. Glutathione Peroxidase,Membrane, EC 1.11.1.9
   HYDROGEN-PEROXIDE + 2 GSH => OXIDIZED-GLUTATHIONE + 2 H2O  (extracellular)

18. Ascorbate peroxidase,Glyoxysome, EC 1.11.1.11
   L-Ascorbate + HYDROGEN-PEROXIDE => L-DEHYDRO-ASCORBATE + 2 H2O  (Golgi apparatus)

19. Thioredoxin peroxidase,Nucleus, EC 1.11.1.24
   L-Methionine + Oxidized Thioredoxin + H2O <=> L-Methionine (S)-S-oxide + Reduced Thioredoxin  (nucleus)

20. Glutathione Peroxidase,Nucleus, EC 1.11.1.9
   2 GSH + HYDROGEN-PEROXIDE => OXIDIZED-GLUTATHIONE + 2 H2O  (nucleus)

21. Dehydroascorbate reductase,Nucleus, EC 1.8.5.1
   L-DEHYDRO-ASCORBATE + 2 GSH => L-Ascorbate + OXIDIZED-GLUTATHIONE  (nucleus)

22. Quinone reductase,Vacuolar, EC 1.6.5.2
   UBIQUINONE + NADH + H+ => UBIQUINOL + NAD+  (vacuole)

23. Quinone reductase,Vacuolar, EC 1.6.5.2
   NADPH + H+ + UBIQUINONE => NADP+ + UBIQUINOL  (vacuole)

24. Quinone reductase,Plastid, EC 1.6.5.2
   UBIQUINONE + NADH + H+ => UBIQUINOL + NAD  (plastid)

25. Quinone reductase,Plastid, EC 1.6.5.2
   H+ + UBIQUINONE + NADPH => UBIQUINOL + NADP  (plastid)

26. 5-adenylylsulfate reductase 3, chloroplastic, EC 1.8.4.9
   2 GSH + APS => 2 H+ + OXIDIZED-GLUTATHIONE + Sulfite + AMP  (plastid)

27. Phospholipid hydroperoxide glutathione peroxidase 1, chloroplastic, EC 1.11.1.12
   13(S)-HpOTre + 2 GSH => 13(S)-HOTrE(α) + H2O + OXIDIZED-GLUTATHIONE  (plastid)

28. Phospholipid hydroperoxide glutathione peroxidase 1, chloroplastic, EC 1.11.1.12
   9(S)-HpOTre + 2 GSH => (+/-)9-HOTE + H2O + OXIDIZED-GLUTATHIONE  (plastid)

29. Phospholipid hydroperoxide glutathione peroxidase 1, chloroplastic, EC 1.11.1.12
   (9S)-HPODE + 2 GSH => 9(S)-HODE + H2O + OXIDIZED-GLUTATHIONE  (plastid)

30. Phospholipid hydroperoxide glutathione peroxidase 1, chloroplastic, EC 1.11.1.12
   (13S)-HPODE + 2 GSH => 13(S)-HODE + H2O + OXIDIZED-GLUTATHIONE  (plastid)

31. Quinone reductase,Cytoplasmic, EC 1.6.5.2
   UBIQUINONE + NADH + H+ => UBIQUINOL + NAD  (cytoplasm)

32. Quinone reductase,Cytoplasmic, EC 1.6.5.2
   H+ + NADPH + UBIQUINONE => NADP + UBIQUINOL  (cytoplasm)

33. Peptide methionine sulfoxide reductase,Chloroplastic, EC 1.8.4.11
   H2O + L-Methionine + Oxidized thioredoxin <=> L-Methionine (S)-S-oxide + Reduced thioredoxin  (plastid)

34. Thioredoxin peroxidase, Chloroplastic, EC 1.11.1.24
   HYDROGEN-PEROXIDE + Reduced thioredoxin => 2 H2O + Oxidized thioredoxin  (plastid) Closed in the default model.

35. Thioredoxin peroxidase,Cytoplasmic, EC 1.11.1.24
   Reduced Thioredoxin + HYDROGEN-PEROXIDE => Oxidized Thioredoxin + 2 H2O  (cytoplasm)

36. Peptide methionine sulfoxide reductase,Cytosolic, EC 1.8.4.11
   H2O + Oxidized Thioredoxin + L-Methionine <=> L-Methionine (S)-S-oxide + Reduced Thioredoxin  (cytoplasm)

37. Thiosulfate/3-mercaptopyruvate sulfurtransferase 2,Cytoplasmic, EC 2.8.1.2
   3-MERCAPTO-PYRUVATE + Reduced Thioredoxin => Oxidized Thioredoxin + H2S + Pyruvate  (cytoplasm)

38. GSNHOH reaction
   S-(hydroxysulfenamide)glutathione + GSH => OXIDIZED-GLUTATHIONE + Hydroxylamine  (cytoplasm)

39. Glutathione Oxidoreductase,Cytosolic, EC 1.8.1.7
   H+ + NADPH + OXIDIZED-GLUTATHIONE => NADP + 2 GSH  (cytoplasm)

40. Glutathione Peroxidase,Cytosolic, EC 1.11.1.9
   HYDROGEN-PEROXIDE + 2 GSH => 2 H2O + OXIDIZED-GLUTATHIONE  (cytoplasm) Closed in the default model.

41. Dehydroascorbate reductase,cytosolic, EC 1.8.5.1
   2 GSH + L-DEHYDRO-ASCORBATE => L-Ascorbate + OXIDIZED-GLUTATHIONE  (cytoplasm) Closed in the default model.

42. Ascorbate peroxidase,Cytosolic, EC 1.11.1.11
   HYDROGEN-PEROXIDE + L-Ascorbate => L-DEHYDRO-ASCORBATE + 2 H2O  (cytoplasm) Closed in the default model.

43. tyr L r:Ash
   Tyrosine radical + L-Ascorbate => L-Tyrosine + Monodehydroascorbate  (cytoplasm)

44. Monodehydroascorbate reductase,Cytosolic, EC 1.6.5.4
   H+ + NADPH + 2 Monodehydroascorbate => NADP + 2 L-Ascorbate  (cytoplasm)

45. Phospholipid hydroperoxide glutathione peroxidase 1, Cytoplasmic, EC 1.11.1.12
   13(S)-HpOTre + 2 GSH => 13(S)-HOTrE(α) + H2O + OXIDIZED-GLUTATHIONE  (cytoplasm)

46. Phospholipid hydroperoxide glutathione peroxidase 1,Cytoplasmic, EC 1.11.1.12
   9(S)-HpOTre + 2 GSH => (+/-)9-HOTE + H2O + OXIDIZED-GLUTATHIONE  (cytoplasm)

47. Phospholipid hydroperoxide glutathione peroxidase 1, Cytoplasmic, EC 1.11.1.12
   (9S)-HPODE + 2 GSH => 9(S)-HODE + H2O + OXIDIZED-GLUTATHIONE  (cytoplasm)

48. Phospholipid hydroperoxide glutathione peroxidase 1, Cytoplasmic, EC 1.11.1.12
   (13S)-HPODE + 2 GSH => 13(S)-HODE + H2O + OXIDIZED-GLUTATHIONE  (cytoplasm)

49. tyr L r:Gsh
   Tyrosine radical + H+ + GSH => Radicals from Glutathione + L-Tyrosine  (cytoplasm)

Subsystem: Antioxidant